A KEGG organism pathway
Organism: Cardinium endosymbiont of Oedothorax gibbosus (Prokaryotes > Bacteria > Bacteroidota > Cardinium)
The steps and any description are KEGG's general ones. This genome's genes are matched to them by orthology.
Only part of this genome's gene assignments is listed here.

Genes:
ligA (CAOE_0258): DNA ligase [K01972; EC 6.5.1.2]
dnaE (CAOE_0425): DNA polymerase III subunit alpha [K02337; EC 2.7.7.7]
dnaN (CAOE_0511): Beta sliding clamp [K02338; EC 2.7.7.7]
holA (CAOE_0911): DNA polymerase III subunit delta [K02340; EC 2.7.7.7]
CAOE_0331: Ribonuclease H superfamily protein [K02342; EC 2.7.7.7]
dnaX (CAOE_0017): DNA polymerase III subunit tau [K02343; EC 2.7.7.7]
ssb (CAOE_0728): single-strand DNA-binding protein [K03111]
mutS (CAOE_0935): DNA mismatch repair protein MutS [K03555]
mutL (CAOE_0314): DNA mismatch repair protein MutL [K03572]
pcrA (CAOE_0572): ATP-dependent DNA helicase PcrA [K03657; EC 5.6.2.4]
recJ (CAOE_0622): single-stranded-DNA-specific exonuclease [K07462; EC 3.1.-.-]

This pathway is Mismatch repair - Cardinium endosymbiont of Oedothorax gibbosus.
KEGG pathway ceng03430
Class: Genetic Information Processing > Replication and repair
